# Degradation of aromatic compounds - Babylonia areolata (ivory shell)
KEGG pathway barl01220
Organism: Babylonia areolata (ivory shell) (Eukaryotes > Animals > other Protostomes > Mollusks)
The steps and any description are KEGG's general ones. This genome's genes are matched to them by orthology.
Only part of this genome's gene assignments is listed here.
Class: Pathway map

## Reactions
- 6-Hydroxyhexanoic acid => Adipate semialdehyde. 6-Hydroxyhexanoic acid + NADP+ <=> Adipate semialdehyde + NADPH + H+ (R05231, EC 1.1.1.2). Catalysed by alcohol dehydrogenase (NADP+): 143293921.
- 1-Hydroxymethylnaphthalene => 1-Naphthaldehyde. 1-Hydroxymethylnaphthalene + NAD+ <=> 1-Naphthaldehyde + NADH + H+ (R06917, EC 1.1.1.1). Catalysed by S-(hydroxymethyl)glutathione dehydrogenase / alcohol dehydrogenase: 143281648.
- (2-Naphthyl)methanol => 2-Naphthaldehyde. (2-Naphthyl)methanol + NAD+ <=> 2-Naphthaldehyde + NADH + H+ (R06927, EC 1.1.1.1). Catalysed by S-(hydroxymethyl)glutathione dehydrogenase / alcohol dehydrogenase: 143281648.
